Nucleotide salvage pathway in Actinobacillus pleuropneumoniae serovar 3 str JL03
Subsystem of AGORA2 Actinobacillus pleuropneumoniae serovar 3 str JL03, a genome-scale metabolic model of Actinobacillus pleuropneumoniae serovar 3 str JL03, version 2.01. It holds 4 reactions and 7 genes.

1. Adenine Phosphoribosyltransferase (ADPT), EC 2.4.2.7, 2.4.2.8
   Adenine + 5-Phospho-alpha-D-ribose 1-diphosphate → AMP + Diphosphate  (cytosol)
   Genes: apt [WP_005596155.1] or APJL_RS01405

2. Guanine Phosphoribosyltransferase (GUAPRT), EC 2.4.2.22, 2.4.2.7, 2.4.2.8
   Guanine + 5-Phospho-alpha-D-ribose 1-diphosphate → GMP + Diphosphate  (cytosol)
   Genes: APJL_RS03315 or APJL_RS01350

3. Hypoxanthine Phosphoribosyltransferase (Hypoxanthine) (HXPRT), EC 2.4.2.8
   Hypoxanthine + 5-Phospho-alpha-D-ribose 1-diphosphate → IMP + Diphosphate  (cytosol)
   Genes: APJL_RS03315

4. uracil phosphoribosyltransferase (UPPRT), EC 2.4.2.9
   5-Phospho-alpha-D-ribose 1-diphosphate + uracil → Diphosphate + UMP  (cytosol)
   Genes: APJL_RS02095 and (APJL_RS02080 or APJL_RS02095 or upp [WP_005596420.1])

Genes: apt, APJL_RS01405, APJL_RS03315, APJL_RS01350, APJL_RS02095, APJL_RS02080, upp